Metabolic pathways - Fusobacterium gonidiaformans (part 3 of 4)
KEGG pathway fgo01100
Organism: Fusobacterium gonidiaformans (Prokaryotes > Bacteria > Fusobacteriota > Fusobacterium)
The steps and any description are KEGG's general ones. This genome's genes are matched to them by orthology.

C10-C20 isoprenoid biosynthesis, bacteria (module M00364, partly present)
3. trans,trans-Farnesyl diphosphate + Isopentenyl diphosphate <=> Geranylgeranyl diphosphate. trans,trans-Farnesyl diphosphate + Isopentenyl diphosphate <=> Diphosphate + Geranylgeranyl diphosphate (R02061, EC 2.5.1.29). Catalysed by geranylgeranyl diphosphate synthase, type II: C4N16_03915.

Adenine ribonucleotide biosynthesis, IMP => ADP,ATP (module M00049, partly present)
1. IMP <=> N6-(1,2-Dicarboxyethyl)-AMP. GTP + IMP + L-Aspartate <=> GDP + Orthophosphate + N6-(1,2-Dicarboxyethyl)-AMP (R01135, EC 6.3.4.4). Catalysed by adenylosuccinate synthase: C4N16_05510.
2. N6-(1,2-Dicarboxyethyl)-AMP <=> AMP. N6-(1,2-Dicarboxyethyl)-AMP <=> Fumarate + AMP (R01083, EC 4.3.2.2). Catalysed by adenylosuccinate lyase: C4N16_00545.
3. AMP <=> ADP. ATP + AMP <=> 2 ADP (R00127, EC 2.7.4.3). Catalysed by adenylate kinase: C4N16_02240.
4. ADP <=> ATP. Reaction R00331. No gene is listed for this step.

C1-unit interconversion, prokaryotes (module M00140, partly present)
1. Tetrahydrofolate <=> 5,10-Methylenetetrahydrofolate. Reaction R00945. No gene is listed for this step.
2. 5,10-Methylenetetrahydrofolate <=> 5,10-Methenyltetrahydrofolate. 5,10-Methylenetetrahydrofolate + NADP+ <=> 5,10-Methenyltetrahydrofolate + NADPH (R01220, EC 1.5.1.5). Catalysed by methylenetetrahydrofolate dehydrogenase (NADP+) / methenyltetrahydrofolate cyclohydrolase: C4N16_08280.
3. 5,10-Methenyltetrahydrofolate <=> 10-Formyltetrahydrofolate. 5,10-Methenyltetrahydrofolate + H2O <=> 10-Formyltetrahydrofolate + H+ (R01655, EC 3.5.4.9). Catalysed by methylenetetrahydrofolate dehydrogenase (NADP+) / methenyltetrahydrofolate cyclohydrolase: C4N16_08280; methenyltetrahydrofolate cyclohydrolase: C4N16_03630.
4. 10-Formyltetrahydrofolate <=> Tetrahydrofolate. Tetrahydrofolate + Formate + ATP <=> ADP + Orthophosphate + 10-Formyltetrahydrofolate (R00943, EC 6.3.4.3). Catalysed by formate--tetrahydrofolate ligase: C4N16_05365.

Thiamine salvage pathway, HMP/HET => TMP (module M00899, partly present)
1. 5-(2-Hydroxyethyl)-4-methylthiazole <=> 4-Methyl-5-(2-phosphooxyethyl)thiazole. Reaction R04448. No gene is listed for this step.
2. New starting compound: 4-Amino-5-hydroxymethyl-2-methylpyrimidine <=> 4-Amino-2-methyl-5-(phosphooxymethyl)pyrimidine. ATP + 4-Amino-5-hydroxymethyl-2-methylpyrimidine <=> ADP + 4-Amino-2-methyl-5-(phosphooxymethyl)pyrimidine (R03471, EC 2.7.1.49). Catalysed by hydroxymethylpyrimidine/phosphomethylpyrimidine kinase: thiD.
3. 4-Amino-2-methyl-5-(phosphooxymethyl)pyrimidine <=> 4-Amino-5-hydroxymethyl-2-methylpyrimidine diphosphate. Reaction R04509 (thiD), as in step 7 of module M00127.
4. 4-Amino-5-hydroxymethyl-2-methylpyrimidine diphosphate + 4-Methyl-5-(2-phosphooxyethyl)thiazole <=> Thiamin monophosphate. 4-Amino-5-hydroxymethyl-2-methylpyrimidine diphosphate + 4-Methyl-5-(2-phosphooxyethyl)thiazole <=> Diphosphate + Thiamin monophosphate (R03223, EC 2.5.1.3). Catalysed by thiamine-phosphate pyrophosphorylase: thiE.

Glycogen degradation, glycogen => glucose-6P (module M00855, partly present)
1. Starch <=> D-Glucose 1-phosphate. Starch + Orthophosphate <=> Amylose + D-Glucose 1-phosphate (R02111, EC 2.4.1.1). Catalysed by glycogen phosphorylase: C4N16_05450; 4-alpha-glucanotransferase: malQ (C4N16_06400).
2. D-Glucose 1-phosphate <=> D-Glucose 6-phosphate (R08639, EC 5.4.2.2). Catalysed by phosphoglucomutase: C4N16_06780.

GDP-DDmanHep biosynthesis, sedoheptulose-7P => GDP-DDmanHep (module M01028, partly present)
1. Sedoheptulose 7-phosphate <=> D-glycero-alpha-D-manno-Heptose 7-phosphate (R09769, EC 5.3.1.28). Catalysed by D-sedoheptulose 7-phosphate isomerase: gmhA.
2. D-glycero-alpha-D-manno-Heptose 7-phosphate <=> D-glycero-alpha-D-manno-Heptose 1,7-bisphosphate. Reaction R09770. No gene is listed for this step.
3. D-glycero-alpha-D-manno-Heptose 1,7-bisphosphate <=> D-glycero-alpha-D-manno-Heptose 1-phosphate. D-glycero-alpha-D-manno-Heptose 1,7-bisphosphate + H2O <=> D-glycero-alpha-D-manno-Heptose 1-phosphate + Orthophosphate (R09771, EC 3.1.3.83). Catalysed by D-glycero-D-manno-heptose 1,7-bisphosphate phosphatase: C4N16_01175.
4. D-glycero-alpha-D-manno-Heptose 1-phosphate <=> GDP-D-glycero-alpha-D-manno-heptose. Reaction R09772. No gene is listed for this step.

Further reactions
- Hexanoyl-CoA <=> trans-Hex-2-enoyl-CoA. Hexanoyl-CoA + FAD <=> trans-Hex-2-enoyl-CoA + FADH2 (R04751, EC 1.3.8.1). Catalysed by butyryl-CoA dehydrogenase: C4N16_04635.
- 3-Oxohexanoyl-CoA <=> Butanoyl-CoA + Acetyl-CoA. Acetyl-CoA + Butanoyl-CoA <=> CoA + 3-Oxohexanoyl-CoA (R01177, EC 2.3.1.9). Catalysed by acetyl-CoA C-acetyltransferase: C4N16_05400.
- Butanoyl-CoA <=> Crotonoyl-CoA. Butanoyl-CoA + FAD <=> FADH2 + Crotonoyl-CoA (R01175, EC 1.3.8.1). Catalysed by butyryl-CoA dehydrogenase: C4N16_04635.
- Crotonoyl-CoA <=> (S)-3-Hydroxybutanoyl-CoA. (S)-3-Hydroxybutanoyl-CoA <=> Crotonoyl-CoA + H2O (R03026, EC 4.2.1.150). Catalysed by short-chain-enoyl-CoA hydratase: C4N16_00175.
- Acetoacetyl-CoA <=> Acetyl-CoA. 2 Acetyl-CoA <=> CoA + Acetoacetyl-CoA (R00238, EC 2.3.1.9). Catalysed by acetyl-CoA C-acetyltransferase: C4N16_05400.
- 3-Oxopropanoate <=> 3-Hydroxypropanoate. 3-Hydroxypropanoate + NADP+ <=> 3-Oxopropanoate + NADPH + H+ (R09289, EC 1.1.1.-). Catalysed by 3-hydroxy acid dehydrogenase / malonic semialdehyde reductase: C4N16_05110.
- Fumarate <=> (S)-Malate. (S)-Malate <=> Fumarate + H2O (R01082, EC 4.2.1.2). Catalysed by fumarate hydratase subunit alpha: C4N16_05185; fumarate hydratase subunit beta: C4N16_05190.
- Acetyl-CoA <=> Pyruvate. 2 Reduced ferredoxin + Acetyl-CoA + CO2 + 2 H+ <=> 2 Oxidized ferredoxin + Pyruvate + CoA (R01196, EC 1.2.7.1). Catalysed by pyruvate-ferredoxin/flavodoxin oxidoreductase: nifJ (C4N16_00415), nifJ (C4N16_07975).
- Acetyl-CoA <=> Pyruvate. Pyruvate + CoA + Oxidized flavodoxin <=> Acetyl-CoA + CO2 + Reduced flavodoxin (R10866, EC 1.2.8.1). Catalysed by pyruvate-ferredoxin/flavodoxin oxidoreductase: nifJ.
- Pyruvate <=> Phosphoenolpyruvate. ATP + Pyruvate + Orthophosphate <=> AMP + Phosphoenolpyruvate + Diphosphate (R00206, EC 2.7.9.1). Catalysed by pyruvate, orthophosphate dikinase: C4N16_07225.
- 2-Oxoglutarate <=> L-Glutamate. L-Glutamate + NADP+ + H2O <=> 2-Oxoglutarate + Ammonia + NADPH + H+ (R00248, EC 1.4.1.13). Catalysed by glutamate synthase (NADPH) small chain: gltA (C4N16_06300).
- L-Glutamate <=> L-threo-3-Methylaspartate. L-threo-3-Methylaspartate <=> L-Glutamate (R00262, EC 5.4.99.1). Catalysed by methylaspartate mutase sigma subunit: C4N16_07540.
- L-Methionine <=> S-Adenosyl-L-methionine. Orthophosphate + Diphosphate + S-Adenosyl-L-methionine <=> ATP + L-Methionine + H2O (R00177, EC 2.5.1.6). Catalysed by S-adenosylmethionine synthetase: C4N16_04295.
- 5'-Methylthioadenosine <=> 5-Methylthio-D-ribose. 5'-Methylthioadenosine + H2O <=> Adenine + 5-Methylthio-D-ribose (R01401, EC 3.2.2.9). Catalysed by adenosylhomocysteine nucleosidase: C4N16_00160.
- 5'-Methylthioadenosine <=> S-Methyl-5-thio-D-ribose 1-phosphate. 5'-Methylthioadenosine + Orthophosphate <=> Adenine + S-Methyl-5-thio-D-ribose 1-phosphate (R01402, EC 2.4.2.28). Catalysed by purine-nucleoside/S-methyl-5'-thioadenosine phosphorylase / adenosine deaminase: pgeF (C4N16_01325).
- L-Histidinol phosphate <=> L-Histidinol. L-Histidinol phosphate + H2O <=> L-Histidinol + Orthophosphate (R03013, EC 3.1.3.15). Catalysed by histidinol-phosphatase (PHP family): C4N16_05065.
- alpha-D-Glucose 6-phosphate <=> beta-D-Glucose 6-phosphate (R02739, EC 5.3.1.9). Catalysed by glucose-6-phosphate isomerase: C4N16_01535.
- Uridine <=> alpha-D-Ribose 1-phosphate. Uridine + Orthophosphate <=> Uracil + alpha-D-Ribose 1-phosphate (R01876, EC 2.4.2.2). Catalysed by pyrimidine-nucleoside phosphorylase: deoA (C4N16_00140).
- Guanosine <=> alpha-D-Ribose 1-phosphate. Guanosine + Orthophosphate <=> Guanine + alpha-D-Ribose 1-phosphate (R02147, EC 2.4.2.1). Catalysed by purine-nucleoside phosphorylase: deoD (C4N16_02825); purine-nucleoside/S-methyl-5'-thioadenosine phosphorylase / adenosine deaminase: pgeF.
- 1,4-Dihydroxy-2-naphthoate + all-trans-Polyprenyl diphosphate <=> Demethylmenaquinol. all-trans-Polyprenyl diphosphate + 1,4-Dihydroxy-2-naphthoate <=> Demethylmenaquinol + Diphosphate + CO2 (R10757, EC 2.5.1.74). Catalysed by 1,4-dihydroxy-2-naphthoate polyprenyltransferase: C4N16_03520.
- Demethylmenaquinol <=> Menaquinol. Demethylmenaquinol + S-Adenosyl-L-methionine <=> Menaquinol + S-Adenosyl-L-homocysteine (R09736, EC 2.1.1.163). Catalysed by demethylmenaquinone methyltransferase / 2-methoxy-6-polyprenyl-1,4-benzoquinol methylase: C4N16_03525.
- 2-Methoxy-6-all-trans-polyprenyl-1,4-benzoquinol <=> 5-Methoxy-2-methyl-3-(all-trans-polyprenyl)benzene-1,4-diol. S-Adenosyl-L-methionine + 2-Methoxy-6-all-trans-polyprenyl-1,4-benzoquinol <=> S-Adenosyl-L-homocysteine + 5-Methoxy-2-methyl-3-(all-trans-polyprenyl)benzene-1,4-diol (R09737, EC 2.1.1.201). Catalysed by demethylmenaquinone methyltransferase / 2-methoxy-6-polyprenyl-1,4-benzoquinol methylase: C4N16_03525.
- LL-2,6-Diaminoheptanedioate <=> meso-2,6-Diaminoheptanedioate (R02735, EC 5.1.1.7). Catalysed by diaminopimelate epimerase: C4N16_07955.
- D-Xylulose <=> D-Xylulose 5-phosphate. ATP + D-Xylulose <=> ADP + D-Xylulose 5-phosphate (R01639, EC 2.7.1.17). Catalysed by xylulokinase: C4N16_05905.
- N-Succinyl-LL-2,6-diaminoheptanedioate <=> LL-2,6-Diaminoheptanedioate. N-Succinyl-LL-2,6-diaminoheptanedioate + H2O <=> Succinate + LL-2,6-Diaminoheptanedioate (R02734, EC 3.5.1.18). Catalysed by succinyl-diaminopimelate desuccinylase: C4N16_03425.
- L-Cystathionine <=> L-Homocysteine. L-Cystathionine + H2O <=> L-Homocysteine + Ammonia + Pyruvate (R01286, EC 4.4.1.13). Catalysed by cysteine-S-conjugate beta-lyase: C4N16_05880.
- L-Homocysteine <=> L-Methionine. 5-Methyltetrahydrofolate + L-Homocysteine <=> Tetrahydrofolate + L-Methionine (R00946, EC 2.1.1.13). Catalysed by 5-methyltetrahydrofolate--homocysteine methyltransferase: C4N16_03685.
- (3S)-3-Hydroxyadipyl-CoA <=> 3-Oxoadipyl-CoA. (3S)-3-Hydroxyadipyl-CoA + NAD+ <=> 3-Oxoadipyl-CoA + NADH + H+ (R06941, EC 1.1.1.157). Catalysed by 3-hydroxybutyryl-CoA dehydrogenase: C4N16_00170.
- Nicotinate D-ribonucleotide <=> Deamino-NAD+. ATP + Nicotinate D-ribonucleotide <=> Diphosphate + Deamino-NAD+ (R03005, EC 2.7.7.18). Catalysed by nicotinate-nucleotide adenylyltransferase: nadD (C4N16_07020).
- Deamino-NAD+ <=> NAD+. ATP + Deamino-NAD+ + Ammonia <=> AMP + Diphosphate + NAD+ (R00189, EC 6.3.1.5). Catalysed by NAD+ synthase: C4N16_02805.
- Oxaloacetate <=> L-Aspartate. L-Aspartate + 2-Oxoglutarate <=> Oxaloacetate + L-Glutamate (R00355, EC 2.6.1.1). Catalysed by aspartate aminotransferase: C4N16_04675.
- Anthraniloyl-CoA <=> 2-Methylquinolin-4-ol. Anthraniloyl-CoA + 2 Malonyl-CoA <=> 2-Methylquinolin-4-ol + 3 CO2 + 3 CoA (R12049, EC 2.3.1.-). Catalysed by acyl carrier protein: C4N16_03185.
- Adenosine <=> Inosine. Adenosine + H2O <=> Inosine + Ammonia (R01560, EC 3.5.4.4). Catalysed by purine-nucleoside/S-methyl-5'-thioadenosine phosphorylase / adenosine deaminase: pgeF.
- Inosine <=> Hypoxanthine. Inosine + Orthophosphate <=> Hypoxanthine + alpha-D-Ribose 1-phosphate (R01863, EC 2.4.2.1). Catalysed by purine-nucleoside phosphorylase: deoD; purine-nucleoside/S-methyl-5'-thioadenosine phosphorylase / adenosine deaminase: pgeF.
- Thiamin monophosphate <=> Thiamine. Thiamin monophosphate + H2O <=> Thiamine + Orthophosphate (R02135, EC 3.1.3.100). Catalysed by ribosome biogenesis GTPase / thiamine phosphate phosphatase: rsgA (C4N16_03365).
- Thiamine <=> Thiamin diphosphate. ATP + Thiamine <=> AMP + Thiamin diphosphate (R00619, EC 2.7.6.2). Catalysed by thiamine pyrophosphokinase: C4N16_04355.
- Starch <=> Maltodextrin. Starch + n H2O <=> (n+1) Maltodextrin (R11261, EC 3.2.1.68). Catalysed by isoamylase: C4N16_05475.
- L-Threonine <=> 2-Oxobutanoate. L-Threonine <=> 2-Oxobutanoate + Ammonia (R00996, EC 4.3.1.19). Catalysed by threonine dehydratase: C4N16_03435.
- S-Adenosyl-L-homocysteine <=> S-Ribosyl-L-homocysteine. S-Adenosyl-L-homocysteine + H2O <=> S-Ribosyl-L-homocysteine + Adenine (R00194, EC 3.2.2.9). Catalysed by adenosylhomocysteine nucleosidase: C4N16_00160.
- 7,8-Dihydroneopterin 3'-triphosphate <=> 6-Pyruvoyltetrahydropterin. 7,8-Dihydroneopterin 3'-triphosphate <=> 6-Pyruvoyltetrahydropterin + Triphosphate (R04286, EC 4.2.3.12). Catalysed by 6-pyruvoyltetrahydropterin/6-carboxytetrahydropterin synthase: queD.
- Ammonia <=> L-Glutamine. ATP + L-Glutamate + Ammonia <=> ADP + Orthophosphate + L-Glutamine (R00253, EC 6.3.1.2). Catalysed by glutamine synthetase: C4N16_02060.
- (2R)-O-Phospho-3-sulfolactate <=> (2R)-3-Sulfolactate. (2R)-O-Phospho-3-sulfolactate + H2O <=> (2R)-3-Sulfolactate + Orthophosphate (R05789, EC 3.1.3.71). Catalysed by 2-phosphosulfolactate phosphatase: C4N16_05935.
- L-Tyrosine <=> 3-(4-Hydroxyphenyl)pyruvate. L-Tyrosine + 2-Oxoglutarate <=> 3-(4-Hydroxyphenyl)pyruvate + L-Glutamate (R00734, EC 2.6.1.1). Catalysed by aspartate aminotransferase: C4N16_04675.
- Propanoyl-CoA <=> Propenoyl-CoA. Electron-transferring flavoprotein + Propanoyl-CoA <=> Reduced electron-transferring flavoprotein + Propenoyl-CoA (R04432, EC 1.3.8.1). Catalysed by butyryl-CoA dehydrogenase: C4N16_04635.
- L-Serine <=> Pyruvate. L-Serine <=> Pyruvate + Ammonia (R00220, EC 4.3.1.17, 4.3.1.19). Catalysed by L-serine dehydratase: C4N16_03770; threonine dehydratase: C4N16_03435.
- 8-Amino-7-(carboxyamino)nonanoate <=> Dethiobiotin. 8-Amino-7-(carboxyamino)nonanoate + ATP <=> Dethiobiotin + ADP + Orthophosphate (R12934, EC 6.3.3.3). Catalysed by dethiobiotin synthetase: bioD.
- UMP <=> UDP. ATP + UMP <=> ADP + UDP (R00158, EC 2.7.4.22). Catalysed by uridylate kinase: C4N16_02420.
- L-Arginine <=> Agmatine. L-Arginine <=> Agmatine + CO2 (R00566, EC 4.1.1.19). Catalysed by arginine decarboxylase: C4N16_04880.
- Sulfite <=> Hydrogen sulfide. Hydrogen sulfide + 3 NADP+ + 3 H2O <=> Sulfite + 3 NADPH + 3 H+ (R00858, EC 1.8.1.2). Catalysed by anaerobic sulfite reductase subunit C: asrC (C4N16_06690); anaerobic sulfite reductase subunit A: C4N16_06680; anaerobic sulfite reductase subunit B: C4N16_06685.
- Chorismate <=> Prephenate (R01715, EC 5.4.99.5). Catalysed by chorismate mutase: C4N16_08275.
- Phenylpyruvate <=> L-Phenylalanine. L-Phenylalanine + 2-Oxoglutarate <=> Phenylpyruvate + L-Glutamate (R00694, EC 2.6.1.1). Catalysed by aspartate aminotransferase: C4N16_04675.
- alpha-D-Glucose 6-phosphate <=> D-Glucose 1-phosphate. D-Glucose 1-phosphate <=> alpha-D-Glucose 6-phosphate (R00959, EC 5.4.2.2). Catalysed by phosphoglucomutase: C4N16_06780.
- Hexadecanoic acid <=> Palmitoyl-CoA. ATP + Hexadecanoic acid + CoA <=> AMP + Palmitoyl-CoA + Diphosphate (R01280, EC 6.2.1.3). Catalysed by long-chain-fatty-acid---CoA ligase: C4N16_05650, C4N16_05800, C4N16_06280.
- D-Ribose 5-phosphate <=> 5-Phospho-alpha-D-ribose 1-diphosphate. ATP + D-Ribose 5-phosphate <=> AMP + 5-Phospho-alpha-D-ribose 1-diphosphate (R01049, EC 2.7.6.1). Catalysed by ribose-phosphate pyrophosphokinase: C4N16_03045.
- D-Ribose 5-phosphate + D-Glyceraldehyde 3-phosphate + L-Glutamine <=> Pyridoxal phosphate. D-Ribose 5-phosphate + D-Glyceraldehyde 3-phosphate + L-Glutamine <=> Pyridoxal phosphate + L-Glutamate + 3 H2O + Orthophosphate (R10089, EC 4.3.3.6). Catalysed by pyridoxal 5'-phosphate synthase pdxS subunit: C4N16_02565.
- Malonyl-[acyl-carrier protein] + Hexadecanoyl-[acp] <=> 3-Oxostearoyl-[acp]. Hexadecanoyl-[acp] + Malonyl-[acyl-carrier protein] <=> 3-Oxostearoyl-[acp] + Acyl-carrier protein + CO2 (R07762, EC 2.3.1.179). Catalysed by 3-oxoacyl-[acyl-carrier-protein] synthase II: fabF.
- 3-Oxostearoyl-[acp] <=> (3R)-3-Hydroxyoctadecanoyl-[acyl-carrier protein]. 3-Oxostearoyl-[acp] + NADPH + H+ <=> (3R)-3-Hydroxyoctadecanoyl-[acyl-carrier protein] + NADP+ (R07763, EC 1.1.1.100). Catalysed by 3-oxoacyl-[acyl-carrier protein] reductase: fabG.
- (3R)-3-Hydroxyoctadecanoyl-[acyl-carrier protein] <=> (2E)-Octadecenoyl-[acp]. (3R)-3-Hydroxyoctadecanoyl-[acyl-carrier protein] <=> (2E)-Octadecenoyl-[acp] + H2O (R07764, EC 2.3.1.-, 4.2.1.-). Catalysed by 3-hydroxyacyl-[acyl-carrier-protein] dehydratase: fabZ.
- (2E)-Octadecenoyl-[acp] <=> Octadecanoyl-[acyl-carrier protein]. (2E)-Octadecenoyl-[acp] + NADH + H+ <=> Octadecanoyl-[acyl-carrier protein] + NAD+ (R07765, EC 1.3.1.9). Catalysed by enoyl-[acyl-carrier protein] reductase II: C4N16_06855.
- CoA <=> Acyl-carrier protein. CoA + Apo-[acyl-carrier protein] <=> Adenosine 3',5'-bisphosphate + Acyl-carrier protein (R01625, EC 2.7.8.7). Catalysed by holo-[acyl-carrier protein] synthase: acpS (C4N16_07730).
- Butanoyl-CoA <=> Acetoacetyl-CoA. Butanoyl-CoA + Acetoacetate <=> Butanoic acid + Acetoacetyl-CoA (R01365, EC 2.8.3.9). Catalysed by acetate CoA/acetoacetate CoA-transferase alpha subunit: C4N16_03295; acetate CoA/acetoacetate CoA-transferase beta subunit: C4N16_03300.
- Acetoacetyl-CoA <=> Acetoacetate. Acetoacetyl-CoA + Acetate <=> Acetoacetate + Acetyl-CoA (R01359, EC 2.8.3.8). Catalysed by acetate CoA/acetoacetate CoA-transferase alpha subunit: C4N16_03295; acetate CoA/acetoacetate CoA-transferase beta subunit: C4N16_03300.
- Acetoacetyl-CoA <=> (S)-3-Hydroxybutanoyl-CoA. (S)-3-Hydroxybutanoyl-CoA + NADP+ <=> Acetoacetyl-CoA + NADPH + H+ (R01976, EC 1.1.1.157). Catalysed by 3-hydroxybutyryl-CoA dehydrogenase: C4N16_00170.
- Propanoyl-CoA <=> Propanoyl phosphate. Propanoyl-CoA + Orthophosphate <=> Propanoyl phosphate + CoA (R00921, EC 2.3.1.8). Catalysed by phosphate acetyltransferase: pta.
- Fumarate <=> L-Aspartate. L-Aspartate <=> Fumarate + Ammonia (R00490, EC 4.3.1.1). Catalysed by aspartate ammonia-lyase: aspA (C4N16_04835).
- L-Glutamate <=> L-Glutamine. L-Glutamine + H2O <=> L-Glutamate + Ammonia (R00256, EC 3.5.1.2, 6.3.5.5). Catalysed by glutaminase: glsA (C4N16_02055); carbamoyl-phosphate synthase large subunit: C4N16_05320, C4N16_05670; carbamoyl-phosphate synthase small subunit: C4N16_05315, C4N16_05675.
- L-Glutamate <=> D-Glutamate (R00260, EC 5.1.1.3). Catalysed by glutamate racemase: murI (C4N16_06065).
- 2-Oxoglutarate <=> L-Glutamate. 2 L-Glutamate + NADP+ <=> L-Glutamine + 2-Oxoglutarate + NADPH + H+ (R00114, EC 1.4.1.13). Catalysed by glutamate synthase (NADPH) small chain: gltA.
- 2-Oxoglutarate <=> L-Glutamate. L-Glutamate + NAD+ + H2O <=> 2-Oxoglutarate + Ammonia + NADH + H+ (R00243, EC 1.4.1.2). Catalysed by glutamate dehydrogenase: C4N16_07385.
- (4R)-4-Hydroxy-2-oxoglutarate <=> L-erythro-4-Hydroxyglutamate. L-erythro-4-Hydroxyglutamate + 2-Oxoglutarate <=> (4R)-4-Hydroxy-2-oxoglutarate + L-Glutamate (R05052, EC 2.6.1.1). Catalysed by aspartate aminotransferase: C4N16_04675.
- Pyridoxine <=> Pyridoxine phosphate. ATP + Pyridoxine <=> ADP + Pyridoxine phosphate (R01909, EC 2.7.1.35). Catalysed by pyridoxine kinase: C4N16_02715.
- Pyridoxine <=> Pyridoxine phosphate. Pyridoxine + Orthophosphate <=> Pyridoxine phosphate + H2O (R01911, EC 3.1.3.74). Catalysed by sugar-phosphatase / pyridoxal phosphatase: C4N16_06175.
- Glycine <=> L-Threonine. L-Threonine <=> Glycine + Acetaldehyde (R00751, EC 4.1.2.48). Catalysed by threonine aldolase: C4N16_07070.
- Ammonia <=> Hydroxylamine. Ammonia + NAD+ + H2O <=> Hydroxylamine + NADH + H+ (R00143, EC 1.7.99.1). Catalysed by hydroxylamine reductase: C4N16_03715.
- Pyruvate <=> Acetyl-CoA. Acetyl-CoA + Formate <=> CoA + Pyruvate (R00212, EC 2.3.1.54). Catalysed by formate C-acetyltransferase: pflB (C4N16_04815).
- Pyruvate <=> (S)-Lactate. (S)-Lactate + NAD+ <=> Pyruvate + NADH + H+ (R00703, EC 1.1.1.27). Catalysed by L-lactate dehydrogenase: C4N16_00625.
- Pyruvate <=> (R)-Lactate. (R)-Lactate + NAD+ <=> Pyruvate + NADH + H+ (R00704, EC 1.1.1.28). Catalysed by D-lactate dehydrogenase: C4N16_01105.
- Pyruvate <=> L-Cysteine. L-Cysteine + H2O <=> Hydrogen sulfide + Pyruvate + Ammonia (R00782, EC 4.4.1.13). Catalysed by cysteine-S-conjugate beta-lyase: C4N16_05880.
- L-Cystine <=> Thiocysteine. L-Cystine + H2O <=> Pyruvate + Ammonia + Thiocysteine (R02408, EC 4.4.1.13). Catalysed by cysteine-S-conjugate beta-lyase: C4N16_05880.
- L-Cysteate <=> 3-Sulfopyruvate. L-Cysteate + 2-Oxoglutarate <=> 3-Sulfopyruvate + L-Glutamate (R02433, EC 2.6.1.1). Catalysed by aspartate aminotransferase: C4N16_04675.
- D-Alanine <=> D-Alanyl-D-alanine. ATP + 2 D-Alanine <=> ADP + Orthophosphate + D-Alanyl-D-alanine (R01150, EC 6.3.2.4). Catalysed by D-alanine-D-alanine ligase: C4N16_01140.
- 3-Sulfinylpyruvate <=> 3-Sulfino-L-alanine. 3-Sulfino-L-alanine + 2-Oxoglutarate <=> 3-Sulfinylpyruvate + L-Glutamate (R02619, EC 2.6.1.1). Catalysed by aspartate aminotransferase: C4N16_04675.
- L-Cysteine + [Enzyme]-cysteine <=> [Enzyme]-S-sulfanylcysteine. [Enzyme]-cysteine + L-Cysteine <=> [Enzyme]-S-sulfanylcysteine + L-Alanine (R07460, EC 2.8.1.7). Catalysed by cysteine desulfurase: nifS (C4N16_07180).
- Pyruvate <=> (R)-Lactate. (R)-Lactate + 2 NAD+ + 2 Reduced ferredoxin <=> Pyruvate + 2 NADH + 2 Oxidized ferredoxin (R13049, EC 1.1.1.436). Catalysed by lactate dehydrogenase (NAD+,ferredoxin) subunit LctD: C4N16_03545.
- Pyruvate <=> (S)-Lactate. (S)-Lactate + 2 NAD+ + 2 Reduced ferredoxin <=> Pyruvate + 2 NADH + 2 Oxidized ferredoxin (R13050, EC 1.1.1.436). Catalysed by lactate dehydrogenase (NAD+,ferredoxin) subunit LctD: C4N16_03545.
- Mercaptopyruvate <=> L-Cysteine. L-Cysteine + 2-Oxoglutarate <=> Mercaptopyruvate + Glutamate (R00896, EC 2.6.1.1). Catalysed by aspartate aminotransferase: C4N16_04675.
- Phosphoenolpyruvate <=> Pyruvate. Nucleoside triphosphate + Pyruvate <=> NDP + Phosphoenolpyruvate (R02320, EC 2.7.1.40). Catalysed by pyruvate kinase: C4N16_07120.
- Oxaloacetate <=> Pyruvate. Oxaloacetate + 2 Sodium cation <=> Pyruvate + CO2 + 2 Sodium cation (R12212, EC 7.2.4.2). Catalysed by oxaloacetate decarboxylase (Na+ extruding) subunit alpha: C4N16_05255; carboxybiotin decarboxylase: C4N16_05270, C4N16_07350.
- L-Threonine O-3-phosphate <=> D-1-Aminopropan-2-ol O-phosphate. L-Threonine O-3-phosphate <=> D-1-Aminopropan-2-ol O-phosphate + CO2 (R06530, EC 4.1.1.81). Catalysed by threonine-phosphate decarboxylase: C4N16_00350.
- D-Glutamate <=> D-Glutamine. D-Glutamine + H2O <=> D-Glutamate + Ammonia (R01579, EC 3.5.1.2). Catalysed by glutaminase: glsA.
- 4-Hydroxybutanoic acid <=> 4-Hydroxybutyryl-CoA. 4-Hydroxybutanoic acid + Acetyl-CoA <=> 4-Hydroxybutyryl-CoA + Acetate (R05336, EC 2.8.3.-). Catalysed by 4-hydroxybutyrate CoA-transferase: C4N16_02660.
- 2-Methylpropanoyl-CoA <=> 2-Methylprop-2-enoyl-CoA. 2-Methylpropanoyl-CoA + Acceptor <=> 2-Methylprop-2-enoyl-CoA + Reduced acceptor (R02661, EC 1.3.8.1). Catalysed by butyryl-CoA dehydrogenase: C4N16_04635.
- (S)-4-Hydroxymandelate <=> 4-Hydroxyphenylglyoxylate. (S)-4-Hydroxymandelate + Oxygen <=> 4-Hydroxyphenylglyoxylate + Hydrogen peroxide (R06633, EC 1.1.3.46). Catalysed by 4-hydroxymandelate oxidase: C4N16_05810, C4N16_06435.
- GTP <=> Guanosine 3'-diphosphate 5'-triphosphate. ATP + GTP <=> AMP + Guanosine 3'-diphosphate 5'-triphosphate (R00429, EC 2.7.6.5). Catalysed by GTP diphosphokinase / guanosine-3',5'-bis(diphosphate) 3'-diphosphatase: C4N16_08250; GTP pyrophosphokinase: C4N16_05295.
- Guanosine 3'-diphosphate 5'-triphosphate <=> Guanosine 3',5'-bis(diphosphate). Guanosine 3'-diphosphate 5'-triphosphate + H2O <=> Guanosine 3',5'-bis(diphosphate) + Orthophosphate (R03409, EC 3.6.1.11, 3.6.1.40). Catalysed by exopolyphosphatase / guanosine-5'-triphosphate,3'-diphosphate pyrophosphatase: aroB (C4N16_04130).
- Guanosine 3',5'-bis(diphosphate) <=> GDP. Guanosine 3',5'-bis(diphosphate) + H2O <=> GDP + Diphosphate (R00336, EC 3.1.7.2). Catalysed by GTP diphosphokinase / guanosine-3',5'-bis(diphosphate) 3'-diphosphatase: C4N16_08250.
- GDP <=> GTP. GTP + Pyruvate <=> GDP + Phosphoenolpyruvate (R00430, EC 2.7.1.40). Catalysed by pyruvate kinase: C4N16_07120.
- Guanine <=> GMP. GMP + Diphosphate <=> Guanine + 5-Phospho-alpha-D-ribose 1-diphosphate (R01229, EC 2.4.2.22, 2.4.2.8). Catalysed by hypoxanthine phosphoribosyltransferase: hpt (C4N16_03375); xanthine phosphoribosyltransferase: C4N16_06980.
- Xanthine <=> Xanthosine 5'-phosphate. Xanthosine 5'-phosphate + Diphosphate <=> Xanthine + 5-Phospho-alpha-D-ribose 1-diphosphate (R02142, EC 2.4.2.22, 2.4.2.8). Catalysed by hypoxanthine phosphoribosyltransferase: hpt; xanthine phosphoribosyltransferase: C4N16_06980.
- Xanthosine <=> Xanthine. Xanthosine + Orthophosphate <=> Xanthine + alpha-D-Ribose 1-phosphate (R02297, EC 2.4.2.1). Catalysed by purine-nucleoside phosphorylase: deoD.
- dGTP <=> dGMP. dGTP + H2O <=> dGMP + Diphosphate (R01855, EC 3.6.1.-). Catalysed by XTP/dITP diphosphohydrolase: C4N16_06610.
- Deoxyguanosine <=> Guanine. Deoxyguanosine + Orthophosphate <=> Guanine + 2-Deoxy-D-ribose 1-phosphate (R01969, EC 2.4.2.1). Catalysed by purine-nucleoside phosphorylase: deoD.
- GTP <=> dGTP. GTP + Formate <=> dGTP + CO2 + H2O (R11633, EC 1.1.98.6). Catalysed by ribonucleoside-triphosphate reductase (formate): C4N16_07875.
- Dihydrofolate <=> Folate. Dihydrofolate + NAD+ <=> Folate + NADH + H+ (R02235, EC 1.5.1.3). Catalysed by dihydrofolate reductase: C4N16_02300.
- Folate <=> Tetrahydrofolate. Tetrahydrofolate + 2 NAD+ <=> Folate + 2 NADH + 2 H+ (R00937, EC 1.5.1.3). Catalysed by dihydrofolate reductase: C4N16_02300.
- Tetrahydrofolate <=> Folinic acid. Folinic acid + L-Glutamate <=> Tetrahydrofolate + N-Formyl-L-glutamate (R03189, EC 2.1.2.5). Catalysed by glutamate formiminotransferase / 5-formyltetrahydrofolate cyclo-ligase: ftcD.
- Folinic acid <=> 5,10-Methenyltetrahydrofolate. ATP + Folinic acid + H+ <=> ADP + Orthophosphate + 5,10-Methenyltetrahydrofolate (R02301, EC 6.3.3.2). Catalysed by glutamate formiminotransferase / 5-formyltetrahydrofolate cyclo-ligase: ftcD.
- Tetrahydrofolate <=> 10-Formyltetrahydrofolate. L-Methionyl-tRNA + 10-Formyltetrahydrofolate <=> Tetrahydrofolate + N-Formylmethionyl-tRNA (R03940, EC 2.1.2.9). Catalysed by methionyl-tRNA formyltransferase: C4N16_08285.
- Tetrahydrofolate <=> 5,10-Methenyltetrahydrofolate. 5'-Phosphoribosylglycinamide + 5,10-Methenyltetrahydrofolate + H2O <=> 5'-Phosphoribosyl-N-formylglycinamide + Tetrahydrofolate (R04326, EC 2.1.2.2). Catalysed by phosphoribosylglycinamide formyltransferase 1: C4N16_06085.
- Folate <=> Tetrahydrofolate. Tetrahydrofolate + 2 NADP+ <=> Folate + 2 NADPH + 2 H+ (R00940, EC 1.5.1.3). Catalysed by dihydrofolate reductase: C4N16_02300.
- Dihydrofolate <=> Folate. Dihydrofolate + NADP+ <=> Folate + NADPH + H+ (R02236, EC 1.5.1.3). Catalysed by dihydrofolate reductase: C4N16_02300.
- P1,P4-Bis(5'-adenosyl)tetraphosphate <=> ADP. P1,P4-Bis(5'-adenosyl)tetraphosphate + H2O <=> 2 ADP (R00125, EC 3.6.1.41). Catalysed by bis(5'-nucleosyl)-tetraphosphatase (symmetrical): C4N16_02390.
- Adenosine <=> Adenine. Adenosine + Orthophosphate <=> Adenine + alpha-D-Ribose 1-phosphate (R01561, EC 2.4.2.1). Catalysed by purine-nucleoside phosphorylase: deoD; purine-nucleoside/S-methyl-5'-thioadenosine phosphorylase / adenosine deaminase: pgeF.
- AMP <=> Adenine. AMP + Diphosphate <=> Adenine + 5-Phospho-alpha-D-ribose 1-diphosphate (R00190, EC 2.4.2.7). Catalysed by adenine phosphoribosyltransferase: C4N16_08255.
- dATP <=> dADP. dATP + Pyruvate <=> dADP + Phosphoenolpyruvate (R01138, EC 2.7.1.40). Catalysed by pyruvate kinase: C4N16_07120.
- dADP <=> dAMP. ATP + dAMP <=> ADP + dADP (R01547, EC 2.7.4.3). Catalysed by adenylate kinase: C4N16_02240.
- Deoxyadenosine <=> Adenine. Deoxyadenosine + Orthophosphate <=> Adenine + 2-Deoxy-D-ribose 1-phosphate (R02557, EC 2.4.2.1). Catalysed by purine-nucleoside phosphorylase: deoD.
- ATP <=> dATP. ATP + Formate <=> dATP + CO2 + H2O (R11634, EC 1.1.98.6). Catalysed by ribonucleoside-triphosphate reductase (formate): C4N16_07875.
- Sulfite <=> Hydrogen sulfide. Sulfite + 3 NADH + 3 H+ <=> Hydrogen sulfide + 3 NAD+ + 3 H2O (R10146). Catalysed by anaerobic sulfite reductase subunit C: asrC; anaerobic sulfite reductase subunit A: C4N16_06680; anaerobic sulfite reductase subunit B: C4N16_06685.
- L-Methionine <=> Methanethiol. L-Methionine + H2O <=> Methanethiol + Ammonia + 2-Oxobutanoate (R00654, EC 4.4.1.11). Catalysed by methionine-gamma-lyase: megL (C4N16_00425).
- L-Methionine <=> L-Methionine S-oxide. L-Methionine + Thioredoxin disulfide + H2O <=> L-Methionine S-oxide + Thioredoxin (R02025, EC 1.8.4.14). Catalysed by L-methionine (R)-S-oxide reductase: C4N16_01625.
- Cob(I)yrinate a,c diamide <=> Adenosyl cobyrinate a,c diamide. Cob(I)yrinate a,c diamide + ATP <=> Adenosyl cobyrinate a,c diamide + Triphosphate (R05220, EC 2.5.1.17). Catalysed by cob(I)alamin adenosyltransferase: C4N16_06385; cob(I)alamin adenosyltransferase: C4N16_02640.
- 1-(5'-Phosphoribosyl)-5-amino-4-imidazolecarboxamide <=> 5-Amino-4-imidazolecarboxyamide. 1-(5'-Phosphoribosyl)-5-amino-4-imidazolecarboxamide + Diphosphate <=> 5-Amino-4-imidazolecarboxyamide + 5-Phospho-alpha-D-ribose 1-diphosphate (R04378, EC 2.4.2.7). Catalysed by adenine phosphoribosyltransferase: C4N16_08255.
- Hypoxanthine <=> Deoxyinosine. Deoxyinosine + Orthophosphate <=> Hypoxanthine + 2-Deoxy-D-ribose 1-phosphate (R02748, EC 2.4.2.1). Catalysed by purine-nucleoside phosphorylase: deoD.
- IMP <=> Hypoxanthine. IMP + Diphosphate <=> Hypoxanthine + 5-Phospho-alpha-D-ribose 1-diphosphate (R01132, EC 2.4.2.8). Catalysed by hypoxanthine phosphoribosyltransferase: hpt.
- Dimethylallyl diphosphate <=> tRNA containing 6-isopentenyladenosine. Dimethylallyl diphosphate + tRNA adenine <=> Diphosphate + tRNA containing 6-isopentenyladenosine (R01122, EC 2.5.1.75). Catalysed by tRNA dimethylallyltransferase: C4N16_03745.
- 2-Oxobutanoate <=> Propanoyl-CoA. 2-Oxobutanoate + CoA <=> Propanoyl-CoA + Formate (R06987, EC 2.3.1.54). Catalysed by formate C-acetyltransferase: pflB.
- D-Fructose 1-phosphate <=> Glycerone phosphate. D-Fructose 1-phosphate <=> Glycerone phosphate + D-Glyceraldehyde (R02568, EC 4.1.2.13). Catalysed by fructose-bisphosphate aldolase, class II: fba.
